Glucosinolate biosynthesis in an organism or community that the file does not name
Subsystem of gel_reference_model (margu2/iGEL604-GEM), a genome-scale metabolic model of an organism or community that the file does not name. It holds 9 reactions and 2 genes.

reaction | equation | compartment | EC | gene rule | PMID
L-Leucine:2-oxoglutarate aminotransferase | 2-Oxoglutarate + L-Leucine <-> L-Glutamate + 4-Methyl-2-oxopentanoate | system | 2.6.1.6, 2.6.1.42, 2.6.1.67 | IB49_05190 | -
L-Valine:2-oxoglutarate aminotransferase | 2-Oxoglutarate + L-Valine <-> L-Glutamate + 3-Methyl-2-oxobutanoic acid | system | 2.6.1.6, 2.6.1.42 | IB49_05190 | -
L-Isoleucine:2-oxoglutarate aminotransferase | 2-Oxoglutarate + L-Isoleucine <-> L-Glutamate + (S)-3-Methyl-2-oxopentanoic acid | system | 2.6.1.42 | IB49_05190 | -
2-(2'-methylthio)ethylmalate hydroxymutase | 2-(2'-Methylthio)ethylmalic acid <-> 3-(2'-Methylthio)ethylmalic acid | system | 4.2.1.170 | IB49_05160 | -
2-(3'-methylthio)propylmalate hydroxymutase | 2-(3'-Methylthio)propylmalic acid -> 3-(3'-Methylthio)propylmalic acid | system | 4.2.1.170 | IB49_05160 | -
2-(3'-methylthio)butylmalate hydroxymutase | 2-(4'-Methylthio)butylmalic acid -> 3-(4'-Methylthio)butylmalic acid | system | 4.2.1.170 | IB49_05160 | -
2-(3'-methylthio)pentylmalate hydroxymutase | 2-(5'-Methylthio)pentylmalic acid -> 3-(5'-Methylthio)pentylmalic acid | system | 4.2.1.170 | IB49_05160 | -
2-(3'-methylthio)hexylmalate hydroxymutase | 2-(6'-Methylthio)hexylmalic acid -> 3-(6'-Methylthio)hexylmalic acid | system | 4.2.1.170 | IB49_05160 | -
2-(3'-methylthio)heptylmalate hydroxymutase | 2-(7'-Methylthio)heptylmalic acid -> 3-(7'-Methylthio)heptylmalic acid | system | 4.2.1.170 | IB49_05160 | -